Sphingolipid Metabolism in Saccharomyces cerevisiae S288C
Subsystem of iMM904_NADcorrected_1127_FTHFLm_YPEtoh (tlawrence3/Tasmanian-Devil), a genome-scale metabolic model of Saccharomyces cerevisiae S288C. It holds 12 reactions and 2 genes.

1. inositol phosphorylceramide ceramide 1 24C phospholipase C
   H2O + 0.01 Inositol phosphorylceramide ceramide 1 24C yeast specific → Ceramide 1 Sphinganinen C240 + H + 1D myo Inositol 1 phosphate  (cytoplasm)
   Genes: ISC1 [YER019W]

2. Inositol phosphorylceramide synthase ceramide 1 24C yeast specific
   Ceramide 1 Sphinganinen C240 + 0.01 phosphatidyl 1D myo inositol yeast specific → 0.01 1 2 Diacylglycerol yeast specific + 0.01 Inositol phosphorylceramide ceramide 1 24C yeast specific  (cytoplasm)
   Genes: AUR1 [YKL004W]

3. inositol phosphorylceramide ceramide 1 26C phospholipase C
   H2O + 0.01 Inositol phosphorylceramide ceramide 1 26C yeast specific → Ceramide 1 Sphinganinen C260 + H + 1D myo Inositol 1 phosphate  (cytoplasm)
   Genes: ISC1 [YER019W]

4. Inositol phosphorylceramide synthase ceramide 1 26C yeast specific
   Ceramide 1 Sphinganinen C260 + 0.01 phosphatidyl 1D myo inositol yeast specific → 0.01 1 2 Diacylglycerol yeast specific + 0.01 Inositol phosphorylceramide ceramide 1 26C yeast specific  (cytoplasm)
   Genes: AUR1 [YKL004W]

5. inositol phosphorylceramide ceramide 2 24C phospholipase C
   H2O + 0.01 Inositol phosphorylceramide ceramide 2 24C yeast specific → Ceramide 2 Phytosphingosinen C240 + H + 1D myo Inositol 1 phosphate  (cytoplasm)
   Genes: ISC1 [YER019W]

6. Inositol phosphorylceramide synthase ceramide 2 24C yeast specific
   Ceramide 2 Phytosphingosinen C240 + 0.01 phosphatidyl 1D myo inositol yeast specific → 0.01 1 2 Diacylglycerol yeast specific + 0.01 Inositol phosphorylceramide ceramide 2 24C yeast specific  (cytoplasm)
   Genes: AUR1 [YKL004W]

7. inositol phosphorylceramide ceramide 2 26C phospholipase C
   H2O + 0.01 Inositol phosphorylceramide ceramide 2 26C yeast specific → Ceramide 2 Phytosphingosinen C260 + H + 1D myo Inositol 1 phosphate  (cytoplasm)
   Genes: ISC1 [YER019W]

8. Inositol phosphoryceramide synthase ceramide 2 26C yeast specific
   Ceramide 2 Phytosphingosinen C260 + 0.01 phosphatidyl 1D myo inositol yeast specific → 0.01 1 2 Diacylglycerol yeast specific + 0.01 Inositol phosphorylceramide ceramide 2 26C yeast specific  (cytoplasm)
   Genes: AUR1 [YKL004W]

9. inositol phosphorylceramide ceramide 3 24C phospholipase C
   H2O + 0.01 Inositol phosphorylceramide ceramide 3 24C yeast specific → Ceramide 3 Phytosphingosinen C240OH + H + 1D myo Inositol 1 phosphate  (cytoplasm)
   Genes: ISC1 [YER019W]

10. Inositol phosphorylceramide synthase ceramide 3 24C yeast specific
   Ceramide 3 Phytosphingosinen C240OH + 0.01 phosphatidyl 1D myo inositol yeast specific → 0.01 1 2 Diacylglycerol yeast specific + 0.01 Inositol phosphorylceramide ceramide 3 24C yeast specific  (cytoplasm)
   Genes: AUR1 [YKL004W]

11. inositol phosphorylceramide ceramide 3 26C phospholipase C
   H2O + 0.01 Inositol phosphorylceramide ceramide 3 26C yeast specific → Ceramide 3 Phytosphingosinen C260OH + H + 1D myo Inositol 1 phosphate  (cytoplasm)
   Genes: ISC1 [YER019W]

12. Inositol phosphorylceramide synthase ceramide 3 26C yeast specific
   Ceramide 3 Phytosphingosinen C260OH + 0.01 phosphatidyl 1D myo inositol yeast specific → 0.01 1 2 Diacylglycerol yeast specific + 0.01 Inositol phosphorylceramide ceramide 3 26C yeast specific  (cytoplasm)
   Genes: AUR1 [YKL004W]